One subsystem of Path2Models BMID000000140312, a genome-scale metabolic model of Brachyspira hyodysenteriae (strain ATCC 49526 / WA1): 26 reactions and 17 genes.
The model assigns no subsystems; reactions are grouped by the KEGG pathway of their KEGG reaction, so a group may be only a fragment of its pathway. Arrows are two-way because the pipeline did not curate directions.

1. ATP:alpha-D-glucose 6-phosphotransferase, EC 2.7.1.1, 2.7.1.2
   H(+) + alpha-D-glucose 6-phosphate(2-) + ADP <-> ATP + alpha-D-glucose  (intracellular)
   Genes: BHWA1_00514

2. Lactose galactohydrolase, EC 3.2.1.108, 3.2.1.23
   H2O + lactose <-> D-galactopyranose + alpha-D-glucose  (intracellular)
   Genes: BHWA1_02412

3. alpha-D-Glucose 6-phosphate phosphohydrolase, EC 3.1.3.9
   H2O + alpha-D-glucose 6-phosphate(2-) <-> phosphate + alpha-D-glucose  (intracellular)
   Genes: BHWA1_00514

4. R03634, EC 3.2.1.22
   raffinose + D-galactopyranose <-> stachyose + H2O  (intracellular)
   Genes: BHWA1_01142

5. Stachyose fructohydrolase, EC 3.2.1.26
   stachyose + H2O <-> beta-D-fructofuranose + manninotriose  (intracellular)
   Genes: BHWA1_00077

6. R05549, EC 3.2.1.22
   melibiose + D-galactopyranose <-> manninotriose + H2O  (intracellular)
   Genes: BHWA1_01142

7. Raffinose fructohydrolase, EC 3.2.1.26
   H2O + raffinose <-> melibiose + beta-D-fructofuranose  (intracellular)
   Genes: BHWA1_00077

8. melibiose galactohydrolase, EC 3.2.1.20, 3.2.1.22
   melibiose + H2O <-> D-glucopyranose + D-galactopyranose  (intracellular)
   Genes: BHWA1_01142

9. Raffinose galactohydrolase, EC 3.2.1.22
   H2O + raffinose <-> sucrose + D-galactopyranose  (intracellular)
   Genes: BHWA1_01142

10. Galactosylglycerol galactohydrolase, EC 3.2.1.22
   H2O + 3-beta-D-galactosyl-sn-glycerol <-> alditol + D-galactopyranose  (intracellular)
   Genes: BHWA1_01142

11. Epimelibiose galactohydrolase, EC 3.2.1.22
   H2O + Epimelibiose <-> D-mannopyranose + D-galactopyranose  (intracellular)
   Genes: BHWA1_01142

12. Melibiitol galactohydrolase, EC 3.2.1.22
   H2O + 1-O-β-D-glucopyranosyl-D-mannitol <-> D-glucitol + D-galactopyranose  (intracellular)
   Genes: BHWA1_01142

13. 3-O-alpha-D-Galactosyl-1D-myo-inositol galactohydrolase, EC 3.2.1.22
   H2O + alpha-D-galactosyl-(1->3)-1D-myo-inositol <-> myo-inositol + D-galactopyranose  (intracellular)
   Genes: BHWA1_01142

14. ATP:D-galactose 1-phosphotransferase, EC 2.7.1.6
   H(+) + alpha-D-galactose 1-phosphate(2-) + ADP <-> ATP + D-galactopyranose  (intracellular)
   Genes: BHWA1_00416 or BHWA1_02655

15. Galactan galactohydrolase, EC 3.2.1.23
   H2O + galactan <-> galactan + D-galactopyranose  (intracellular)
   Genes: BHWA1_02412

16. ATP:D-tagatose-6-phosphate 1-phosphotransferase, EC 2.7.1.11, 2.7.1.144, 2.7.1.145, 2.7.1.56
   H(+) + D-tagatose 1,6-bisphosphate + ADP <-> ATP + D-tagatofuranose 6-phosphate(2-)  (intracellular)
   Genes: BHWA1_02459

17. CTP:D-Tagatose 6-phosphate 1-phosphotransferase, EC 2.7.1.11
   2 H(+) + D-tagatose 1,6-bisphosphate + CDP <-> CTP(3-) + D-tagatofuranose 6-phosphate(2-)  (intracellular)
   Genes: BHWA1_02459

18. UTP:D-Tagatose 6-phosphate 1-phosphotransferase, EC 2.7.1.11
   2 H(+) + D-tagatose 1,6-bisphosphate + UDP <-> UTP (3-) + D-tagatofuranose 6-phosphate(2-)  (intracellular)
   Genes: BHWA1_02459

19. ITP:D-Tagatose 6-phosphate 1-phosphotransferase, EC 2.7.1.11
   2 H(+) + D-tagatose 1,6-bisphosphate + IDP <-> ITP(3-) + D-tagatofuranose 6-phosphate(2-)  (intracellular)
   Genes: BHWA1_02459

20. UTP:alpha-D-galactose-1-phosphate uridylyltransferase, EC 2.7.7.10
   H(+) + diphosphate(3-) + UDP-alpha-D-galactose <-> H(+) + UTP (3-) + alpha-D-galactose 1-phosphate(2-)  (intracellular)
   Genes: BHWA1_00687 or BHWA1_00821 or MetaCyc_GJI7_685_MONOMER or MetaCyc_GJI7_819_MONOMER

21. UDP-glucose:alpha-D-galactose-1-phosphate uridylyltransferase, EC 2.7.7.12
   alpha-D-galactose 1-phosphate(2-) + UDP-D-glucose(2-) <-> alpha-D-glucose 1-phosphate(2-) + UDP-alpha-D-galactose  (intracellular)
   Genes: BHWA1_00687 or BHWA1_00821 or MetaCyc_GJI7_685_MONOMER or MetaCyc_GJI7_819_MONOMER

22. alpha-D-Glucose 1-phosphate 1,6-phosphomutase, EC 5.4.2.10, 5.4.2.2, 5.4.2.5, 5.4.2.6, 5.4.2.8
   alpha-D-glucose 6-phosphate(2-) <-> alpha-D-glucose 1-phosphate(2-)  (intracellular)
   Genes: MetaCyc_GJI7_2629_MONOMER

23. UTP:alpha-D-glucose-1-phosphate uridylyltransferase, EC 2.7.7.9
   H(+) + diphosphate(3-) + UDP-D-glucose(2-) <-> H(+) + UTP (3-) + alpha-D-glucose 1-phosphate(2-)  (intracellular)
   Genes: MetaCyc_GJI7_2221_MONOMER

24. UDP-glucose 4-epimerase, EC 5.1.3.2
   UDP-D-glucose(2-) <-> UDP-alpha-D-galactose  (intracellular)
   Genes: BHWA1_01537 or MetaCyc_GJI7_1528_MONOMER or MetaCyc_GJI7_1683_MONOMER

25. UDP-D-galactopyranose furanomutase, EC 5.4.99.9
   UDP-alpha-D-galactose <-> UDP-alpha-D-galactofuranose  (intracellular)

26. N-acetyl-D-galactosamine 6-phosphate amidohydrolase, EC 3.5.1.25
   H2O + N-acetyl-D-galactosamine 6-phosphate <-> acetate + D-galactosamine 6-phosphate  (intracellular)
   Genes: MetaCyc_GJI7_2615_MONOMER

Genes: BHWA1_00514, BHWA1_01142, BHWA1_02459, BHWA1_00077, BHWA1_02412, BHWA1_01537, MetaCyc_GJI7_1528_MONOMER, MetaCyc_GJI7_1683_MONOMER, BHWA1_00687, BHWA1_00821, MetaCyc_GJI7_685_MONOMER, MetaCyc_GJI7_819_MONOMER, BHWA1_00416, BHWA1_02655, MetaCyc_GJI7_2629_MONOMER, MetaCyc_GJI7_2221_MONOMER, MetaCyc_GJI7_2615_MONOMER

Subsystem: Galactose metabolism